HS (PaulineGHG/aucomana): UMP biosynthesis II
Organism: an organism or community that the file does not name
7 reactions and 22 genes.

reaction | equation | compartment | EC | gene rule | PMID
DIHYDROOROT-RXN: dihydroorotase, homodimeric type | (S)-dihydroorotate + H2O <=> H+ + N-carbamoyl-L-aspartate | cytosol | - | CP000802_1_1179 | -
ASPCARBTRANS-RXN: aspartate carbamoyltransferase | L-aspartate + carbamoyl phosphate <=> H+ + phosphate + N-carbamoyl-L-aspartate | cytosol | - | (CP000802_1_4499) or (CP000802_1_3025) or (CP000802_1_4500) or (CP000802_1_0036) | -
GLUTAMIN-RXN: GMP synthase (glutamine-hydrolyzing) | L-glutamine + H2O => L-glutamate + ammonium | cytosol | - | (CP000802_1_0565) or (CP000802_1_2153) or (CP000802_1_2915) or (CP000802_1_0716) or (CP000802_1_1599) or (CP000802_1_3409) or (CP000802_1_2151) or (CP000802_1_2644) or (CP000802_1_0036) or (CP000802_1_0035) or (CP000802_1_3408) or (CP000802_1_2270) or (CP000802_1_2586) or (CP000802_1_3041) | -
OROPRIBTRANS-RXN: orotate phosphoribosyltransferase | orotidine 5'-phosphate + diphosphate <=> 5-phospho-α-D-ribose 1-diphosphate + orotate | cytosol | - | CP000802_1_3853 | -
OROTPDECARB-RXN: orotidine 5'-phosphate decarboxylase / HUMPS family | H+ + orotidine 5'-phosphate => CO2 + UMP | cytosol | - | (CP000802_1_1386) or (CP000802_1_4439) | -
RXN-13202: carbamoyl-phosphate synthase | 2 ATP + hydrogencarbonate + ammonium => 2 ADP + phosphate + 2 H+ + carbamoyl phosphate | cytosol | - | (CP000802_1_0035) or (CP000802_1_0036) | -
RXN-9929: dihydroorotate oxidase | fumarate + (S)-dihydroorotate => orotate + succinate | cytosol | - | (CP000802_1_1179) or (CP000802_1_1050) | -

Genes: CP000802_1_4499, CP000802_1_3025, CP000802_1_4500, CP000802_1_0036, CP000802_1_1179, CP000802_1_0565, CP000802_1_2153, CP000802_1_2915, CP000802_1_0716, CP000802_1_1599, CP000802_1_3409, CP000802_1_2151, CP000802_1_2644, CP000802_1_0035, CP000802_1_3408, CP000802_1_2270, CP000802_1_2586, CP000802_1_3041, CP000802_1_3853, CP000802_1_1386, CP000802_1_4439, CP000802_1_1050